Cardiolipin Biosynthesis CL(13:0/13:0/18:2(9Z,11Z)/19:0) (SMP0303172)

Organism: Mus musculus
Category: Metabolite Pathway / Metabolic

Description
Cardiolipin (CL) is an important component of the inner mitochondrial membrane where it constitutes about 20% of the total lipid composition. It is essential for the optimal function of numerous enzymes that are involved in mitochondrial energy metabolism (Wikipedia). Cardiolipin biosynthesis occurs mainly in the mitochondria, but there also exists an alternative synthesis route for CDP-diacylglycerol that takes place in the endoplasmic reticulum. This second route may supplement this pathway. All membrane-localized enzymes are coloured dark green in the image. First, dihydroxyacetone phosphate (or glycerone phosphate) from glycolysis is used by the cytosolic enzyme glycerol-3-phosphate dehydrogenase [NAD(+)] to synthesize sn-glycerol 3-phosphate. Second, the mitochondrial outer membrane enzyme glycerol-3-phosphate acyltransferase esterifies an acyl-group to the sn-1 position of sn-glycerol 3-phosphate to form 1-acyl-sn-glycerol 3-phosphate (lysophosphatidic acid or LPA). Third, the enzyme 1-acyl-sn-glycerol-3-phosphate acyltransferase converts LPA into phosphatidic acid (PA or 1,2-diacyl-sn-glycerol 3-phosphate) by esterifying an acyl-group to the sn-2 position of the glycerol backbone. PA is then transferred to the inner mitochondrial membrane to continue cardiolipin synthesis. Fourth, magnesium-dependent phosphatidate cytidylyltransferase catalyzes the conversion of PA into CDP-diacylglycerol. Fifth, CDP-diacylglycerol--glycerol-3-phosphate 3-phosphatidyltransferase synthesizes phosphatidylglycerophosphate (PGP). Sixth, phosphatidylglycerophosphatase and protein-tyrosine phosphatase dephosphorylates PGP to form phosphatidylglycerol (PG). Last, cardiolipin synthase catalyzes the synthesis of cardiolipin by transferring a phosphatidyl group from a second CDP-diacylglycerol to PG. It requires a divalent metal cation cofactor.

References
PMID 3027100, PMID 3755721, PMID 3015943, PMID 1721057, PMID 16682971, PMID 16141072